Phenylalanine, tyrosine and tryptophan biosynthesis in Streptobacillus moniliformis
Subsystem of 34105.52 (emmamglass/Bacterial_Pathogens_GENRE_Database), a genome-scale metabolic model of Streptobacillus moniliformis. It holds 4 reactions and 3 genes.
The model file names no subsystems; reactions are grouped by the subsystem or pathway that their identifiers have in BiGG, VMH, KEGG or MetaCyc, so a group may be only a fragment of its pathway.
The model names genes by KEGG entries, such as str:Sterm_2373. These are probably homologs, not this organism's own genes.

1. Shikimate 5-Dehydrogenase, EC 1.1.1.25, 1.1.1.282
   Shikimate + NADP <-> 3-Dehydroshikimate + NADPH + H+  (cytosol)
   Genes: str:Sterm_2373

2. ANPRT, EC 2.4.2.18
   Anthranilate + PRPP -> N-5-phosphoribosyl-anthranilate + PPi + H+  (cytosol)
   Genes: daa:AKL17_1428

3. L-Arogenate hydro-lyase (decarboxylating), EC 4.2.1.51, 4.2.1.91
   Pretyrosine + H+ -> H2O + CO2 + L-Phenylalanine  (cytosol)
   Genes: fva:FV113G1_16900

4. Prephenate Dehydratase, EC 4.2.1.51, 4.2.1.91
   Prephenate + H+ -> H2O + CO2 + Phenylpyruvate  (cytosol)
   Genes: fva:FV113G1_16900

Genes: str:Sterm_2373, daa:AKL17_1428, fva:FV113G1_16900